Pathway: Polyketide sugar unit biosynthesis - Streptococcus suis SC070731 (serotype 2)
KEGG pathway ssus00523
Organism: Streptococcus suis SC070731 (serotype 2) (Prokaryotes > Bacteria > Bacilli > Streptococcus)
Genes are placed on KEGG's reference pathway by orthology. The organism may not use every step.
Class: Metabolism > Metabolism of terpenoids and polyketides

dTDP-L-Rha biosynthesis, Glc-1P => dTDP-L-Rha (module M00793, complete in this genome)
1. D-Glucose 1-phosphate => dTDP-glucose. dTTP + D-Glucose 1-phosphate <=> Diphosphate + dTDP-glucose (R02328, EC 2.7.7.24). Catalysed by glucose-1-phosphate thymidylyltransferase: NJAUSS_1199.
2. dTDP-glucose => dTDP-4-oxo-6-deoxy-D-glucose. dTDP-glucose <=> dTDP-4-oxo-6-deoxy-D-glucose + H2O (R06513, EC 4.2.1.46). Catalysed by dTDP-glucose 4,6-dehydratase: NJAUSS_1196.
3. dTDP-4-oxo-6-deoxy-D-glucose <=> dTDP-4-dehydro-beta-L-rhamnose (R06514, EC 5.1.3.13). Catalysed by dTDP-4-dehydrorhamnose 3,5-epimerase: NJAUSS_1198.
4. dTDP-4-dehydro-beta-L-rhamnose => dTDP-L-rhamnose. dTDP-L-rhamnose + NADP+ <=> dTDP-4-dehydro-beta-L-rhamnose + NADPH + H+ (R02777, EC 1.1.1.133). Catalysed by dTDP-4-dehydrorhamnose reductase: NJAUSS_1195.

Modules complete in this genome
  dTDP-L-Rha biosynthesis, Glc-1P => dTDP-L-Rha (M00793)
